modelKMX_PHO (edkerk/pcSecYeastSpecies): Exchange and demand reactions (part 3 of 7)
Organism: an organism or community that the file does not name
10906 reactions.

Boundary reactions, cytoplasm, leaves the system: r 1316 1 fwd complex; r 1316 1 rvs complex; r 1316 2 fwd complex; r 1316 2 rvs complex; r 1317 1 fwd complex; r 1317 1 rvs complex; r 1317 2 fwd complex; r 1317 2 rvs complex; r 1318 1 complex; r 1318 10 complex; r 1318 11 complex; r 1318 12 complex; r 1318 13 complex; r 1318 14 complex; r 1318 15 complex; r 1318 16 complex; r 1318 17 complex; r 1318 18 complex; r 1318 19 complex; r 1318 2 complex; r 1318 20 complex; r 1318 21 complex; r 1318 22 complex; r 1318 23 complex; r 1318 24 complex; r 1318 25 complex; r 1318 26 complex; r 1318 27 complex; r 1318 28 complex; r 1318 29 complex; r 1318 3 complex; r 1318 4 complex; r 1318 5 complex; r 1318 6 complex; r 1318 7 complex; r 1318 8 complex; r 1318 9 complex; r 1319 10 fwd complex; r 1319 10 rvs complex; r 1319 11 fwd complex; r 1319 11 rvs complex; r 1319 12 fwd complex; r 1319 12 rvs complex; r 1319 13 fwd complex; r 1319 13 rvs complex; r 1319 14 fwd complex; r 1319 14 rvs complex; r 1319 15 fwd complex; r 1319 15 rvs complex; r 1319 16 fwd complex; r 1319 16 rvs complex; r 1319 17 fwd complex; r 1319 17 rvs complex; r 1319 18 fwd complex; r 1319 18 rvs complex; r 1319 19 fwd complex; r 1319 19 rvs complex; r 1319 1 fwd complex; r 1319 1 rvs complex; r 1319 20 fwd complex; r 1319 20 rvs complex; r 1319 21 fwd complex; r 1319 21 rvs complex; r 1319 22 fwd complex; r 1319 22 rvs complex; r 1319 23 fwd complex; r 1319 23 rvs complex; r 1319 24 fwd complex; r 1319 24 rvs complex; r 1319 25 fwd complex; r 1319 25 rvs complex; r 1319 26 fwd complex; r 1319 26 rvs complex; r 1319 27 fwd complex; r 1319 27 rvs complex; r 1319 28 fwd complex; r 1319 28 rvs complex; r 1319 29 fwd complex; r 1319 29 rvs complex; r 1319 2 fwd complex; r 1319 2 rvs complex; r 1319 3 fwd complex; r 1319 3 rvs complex; r 1319 4 fwd complex; r 1319 4 rvs complex; r 1319 5 fwd complex; r 1319 5 rvs complex; r 1319 6 fwd complex; r 1319 6 rvs complex; r 1319 7 fwd complex; r 1319 7 rvs complex; r 1319 8 fwd complex; r 1319 8 rvs complex; r 1319 9 fwd complex; r 1319 9 rvs complex; r 1320 1 complex; r 1320 2 complex; r 1320 3 complex; r 1320 4 complex; r 1320 5 complex; r 1320 6 complex; r 1321 10 fwd complex; r 1321 10 rvs complex; r 1321 11 fwd complex; r 1321 11 rvs complex; r 1321 12 fwd complex; r 1321 12 rvs complex; r 1321 13 fwd complex; r 1321 13 rvs complex; r 1321 14 fwd complex; r 1321 14 rvs complex; r 1321 15 fwd complex; r 1321 15 rvs complex; r 1321 16 fwd complex; r 1321 16 rvs complex; r 1321 17 fwd complex; r 1321 17 rvs complex; r 1321 18 fwd complex; r 1321 18 rvs complex; r 1321 19 fwd complex; r 1321 19 rvs complex; r 1321 1 fwd complex; r 1321 1 rvs complex; r 1321 20 fwd complex; r 1321 20 rvs complex; r 1321 21 fwd complex; r 1321 21 rvs complex; r 1321 22 fwd complex; r 1321 22 rvs complex; r 1321 23 fwd complex; r 1321 23 rvs complex; r 1321 24 fwd complex; r 1321 24 rvs complex; r 1321 25 fwd complex; r 1321 25 rvs complex; r 1321 2 fwd complex; r 1321 2 rvs complex; r 1321 3 fwd complex; r 1321 3 rvs complex; r 1321 4 fwd complex; r 1321 4 rvs complex; r 1321 5 fwd complex; r 1321 5 rvs complex; r 1321 6 fwd complex; r 1321 6 rvs complex; r 1321 7 fwd complex; r 1321 7 rvs complex; r 1321 8 fwd complex; r 1321 8 rvs complex; r 1321 9 fwd complex.
Boundary reactions, cytoplasm, leaves the system: r 1321 9 rvs complex; r 1322 1 complex; r 1322 10 complex; r 1322 11 complex; r 1322 12 complex; r 1322 13 complex; r 1322 14 complex; r 1322 15 complex; r 1322 2 complex; r 1322 3 complex; r 1322 4 complex; r 1322 5 complex; r 1322 6 complex; r 1322 7 complex; r 1322 8 complex; r 1322 9 complex; r 1323 10 fwd complex; r 1323 10 rvs complex; r 1323 11 fwd complex; r 1323 11 rvs complex; r 1323 12 fwd complex; r 1323 12 rvs complex; r 1323 13 fwd complex; r 1323 13 rvs complex; r 1323 14 fwd complex; r 1323 14 rvs complex; r 1323 15 fwd complex; r 1323 15 rvs complex; r 1323 16 fwd complex; r 1323 16 rvs complex; r 1323 17 fwd complex; r 1323 17 rvs complex; r 1323 18 fwd complex; r 1323 18 rvs complex; r 1323 19 fwd complex; r 1323 19 rvs complex; r 1323 1 fwd complex; r 1323 1 rvs complex; r 1323 20 fwd complex; r 1323 20 rvs complex; r 1323 21 fwd complex; r 1323 21 rvs complex; r 1323 22 fwd complex; r 1323 22 rvs complex; r 1323 23 fwd complex; r 1323 23 rvs complex; r 1323 24 fwd complex; r 1323 24 rvs complex; r 1323 25 fwd complex; r 1323 25 rvs complex; r 1323 2 fwd complex; r 1323 2 rvs complex; r 1323 3 fwd complex; r 1323 3 rvs complex; r 1323 4 fwd complex; r 1323 4 rvs complex; r 1323 5 fwd complex; r 1323 5 rvs complex; r 1323 6 fwd complex; r 1323 6 rvs complex; r 1323 7 fwd complex; r 1323 7 rvs complex; r 1323 8 fwd complex; r 1323 8 rvs complex; r 1323 9 fwd complex; r 1323 9 rvs complex; r 1324 10 fwd complex; r 1324 10 rvs complex; r 1324 11 fwd complex; r 1324 11 rvs complex; r 1324 12 fwd complex; r 1324 12 rvs complex; r 1324 13 fwd complex; r 1324 13 rvs complex; r 1324 14 fwd complex; r 1324 14 rvs complex; r 1324 15 fwd complex; r 1324 15 rvs complex; r 1324 16 fwd complex; r 1324 16 rvs complex; r 1324 17 fwd complex; r 1324 17 rvs complex; r 1324 18 fwd complex; r 1324 18 rvs complex; r 1324 19 fwd complex; r 1324 19 rvs complex; r 1324 1 fwd complex; r 1324 1 rvs complex; r 1324 20 fwd complex; r 1324 20 rvs complex; r 1324 21 fwd complex; r 1324 21 rvs complex; r 1324 22 fwd complex; r 1324 22 rvs complex; r 1324 23 fwd complex; r 1324 23 rvs complex; r 1324 24 fwd complex; r 1324 24 rvs complex; r 1324 25 fwd complex; r 1324 25 rvs complex; r 1324 2 fwd complex; r 1324 2 rvs complex; r 1324 3 fwd complex; r 1324 3 rvs complex; r 1324 4 fwd complex; r 1324 4 rvs complex; r 1324 5 fwd complex; r 1324 5 rvs complex; r 1324 6 fwd complex; r 1324 6 rvs complex; r 1324 7 fwd complex; r 1324 7 rvs complex; r 1324 8 fwd complex; r 1324 8 rvs complex; r 1324 9 fwd complex; r 1324 9 rvs complex; r 1325 complex; r 1326 10 fwd complex; r 1326 10 rvs complex; r 1326 11 fwd complex; r 1326 11 rvs complex; r 1326 12 fwd complex; r 1326 12 rvs complex; r 1326 13 fwd complex; r 1326 13 rvs complex; r 1326 14 fwd complex; r 1326 14 rvs complex; r 1326 15 fwd complex; r 1326 15 rvs complex; r 1326 1 fwd complex; r 1326 1 rvs complex; r 1326 2 fwd complex; r 1326 2 rvs complex; r 1326 3 fwd complex; r 1326 3 rvs complex; r 1326 4 fwd complex; r 1326 4 rvs complex; r 1326 5 fwd complex; r 1326 5 rvs complex; r 1326 6 fwd complex; r 1326 6 rvs complex; r 1326 7 fwd complex; r 1326 7 rvs complex; r 1326 8 fwd complex; r 1326 8 rvs complex; r 1326 9 fwd complex; r 1326 9 rvs complex; r 1327 1 complex; r 1327 10 complex; r 1327 11 complex.
Boundary reactions, cytoplasm, leaves the system: r 1327 12 complex; r 1327 13 complex; r 1327 14 complex; r 1327 15 complex; r 1327 16 complex; r 1327 17 complex; r 1327 18 complex; r 1327 19 complex; r 1327 2 complex; r 1327 20 complex; r 1327 21 complex; r 1327 22 complex; r 1327 23 complex; r 1327 24 complex; r 1327 25 complex; r 1327 26 complex; r 1327 27 complex; r 1327 28 complex; r 1327 29 complex; r 1327 3 complex; r 1327 4 complex; r 1327 5 complex; r 1327 6 complex; r 1327 7 complex; r 1327 8 complex; r 1327 9 complex; r 1328 complex; r 1329 1 complex; r 1329 2 complex; r 1329 3 complex; r 1329 4 complex; r 1329 5 complex; r 1329 6 complex; r 1330 1 complex; r 1330 10 complex; r 1330 11 complex; r 1330 12 complex; r 1330 13 complex; r 1330 14 complex; r 1330 15 complex; r 1330 16 complex; r 1330 17 complex; r 1330 18 complex; r 1330 19 complex; r 1330 2 complex; r 1330 20 complex; r 1330 21 complex; r 1330 22 complex; r 1330 23 complex; r 1330 24 complex; r 1330 25 complex; r 1330 26 complex; r 1330 27 complex; r 1330 28 complex; r 1330 29 complex; r 1330 3 complex; r 1330 4 complex; r 1330 5 complex; r 1330 6 complex; r 1330 7 complex; r 1330 8 complex; r 1330 9 complex; r 1331 10 fwd complex; r 1331 10 rvs complex; r 1331 11 fwd complex; r 1331 11 rvs complex; r 1331 12 fwd complex; r 1331 12 rvs complex; r 1331 13 fwd complex; r 1331 13 rvs complex; r 1331 14 fwd complex; r 1331 14 rvs complex; r 1331 15 fwd complex; r 1331 15 rvs complex; r 1331 16 fwd complex; r 1331 16 rvs complex; r 1331 17 fwd complex; r 1331 17 rvs complex; r 1331 18 fwd complex; r 1331 18 rvs complex; r 1331 19 fwd complex; r 1331 19 rvs complex; r 1331 1 fwd complex; r 1331 1 rvs complex; r 1331 20 fwd complex; r 1331 20 rvs complex; r 1331 21 fwd complex; r 1331 21 rvs complex; r 1331 22 fwd complex; r 1331 22 rvs complex; r 1331 23 fwd complex; r 1331 23 rvs complex; r 1331 24 fwd complex; r 1331 24 rvs complex; r 1331 25 fwd complex; r 1331 25 rvs complex; r 1331 2 fwd complex; r 1331 2 rvs complex; r 1331 3 fwd complex; r 1331 3 rvs complex; r 1331 4 fwd complex; r 1331 4 rvs complex; r 1331 5 fwd complex; r 1331 5 rvs complex; r 1331 6 fwd complex; r 1331 6 rvs complex; r 1331 7 fwd complex; r 1331 7 rvs complex; r 1331 8 fwd complex; r 1331 8 rvs complex; r 1331 9 fwd complex; r 1331 9 rvs complex; r 1332 1 complex; r 1332 10 complex; r 1332 11 complex; r 1332 12 complex; r 1332 13 complex; r 1332 14 complex; r 1332 15 complex; r 1332 16 complex; r 1332 17 complex; r 1332 18 complex; r 1332 19 complex; r 1332 2 complex; r 1332 20 complex; r 1332 21 complex; r 1332 22 complex; r 1332 23 complex; r 1332 24 complex; r 1332 3 complex; r 1332 4 complex; r 1332 5 complex; r 1332 6 complex; r 1332 7 complex; r 1332 8 complex; r 1332 9 complex; r 1333 1 complex; r 1333 2 complex; r 1334 10 fwd complex; r 1334 10 rvs complex; r 1334 11 fwd complex; r 1334 11 rvs complex; r 1334 12 fwd complex; r 1334 12 rvs complex; r 1334 13 fwd complex; r 1334 13 rvs complex; r 1334 14 fwd complex; r 1334 14 rvs complex; r 1334 15 fwd complex; r 1334 15 rvs complex.
Boundary reactions, cytoplasm, leaves the system: r 1334 16 fwd complex; r 1334 16 rvs complex; r 1334 17 fwd complex; r 1334 17 rvs complex; r 1334 18 fwd complex; r 1334 18 rvs complex; r 1334 19 fwd complex; r 1334 19 rvs complex; r 1334 1 fwd complex; r 1334 1 rvs complex; r 1334 20 fwd complex; r 1334 20 rvs complex; r 1334 21 fwd complex; r 1334 21 rvs complex; r 1334 22 fwd complex; r 1334 22 rvs complex; r 1334 23 fwd complex; r 1334 23 rvs complex; r 1334 24 fwd complex; r 1334 24 rvs complex; r 1334 25 fwd complex; r 1334 25 rvs complex; r 1334 2 fwd complex; r 1334 2 rvs complex; r 1334 3 fwd complex; r 1334 3 rvs complex; r 1334 4 fwd complex; r 1334 4 rvs complex; r 1334 5 fwd complex; r 1334 5 rvs complex; r 1334 6 fwd complex; r 1334 6 rvs complex; r 1334 7 fwd complex; r 1334 7 rvs complex; r 1334 8 fwd complex; r 1334 8 rvs complex; r 1334 9 fwd complex; r 1334 9 rvs complex; r 1335 10 fwd complex; r 1335 10 rvs complex; r 1335 11 fwd complex; r 1335 11 rvs complex; r 1335 12 fwd complex; r 1335 12 rvs complex; r 1335 13 fwd complex; r 1335 13 rvs complex; r 1335 14 fwd complex; r 1335 14 rvs complex; r 1335 15 fwd complex; r 1335 15 rvs complex; r 1335 16 fwd complex; r 1335 16 rvs complex; r 1335 17 fwd complex; r 1335 17 rvs complex; r 1335 18 fwd complex; r 1335 18 rvs complex; r 1335 19 fwd complex; r 1335 19 rvs complex; r 1335 1 fwd complex; r 1335 1 rvs complex; r 1335 20 fwd complex; r 1335 20 rvs complex; r 1335 21 fwd complex; r 1335 21 rvs complex; r 1335 22 fwd complex; r 1335 22 rvs complex; r 1335 23 fwd complex; r 1335 23 rvs complex; r 1335 24 fwd complex; r 1335 24 rvs complex; r 1335 25 fwd complex; r 1335 25 rvs complex; r 1335 2 fwd complex; r 1335 2 rvs complex; r 1335 3 fwd complex; r 1335 3 rvs complex; r 1335 4 fwd complex; r 1335 4 rvs complex; r 1335 5 fwd complex; r 1335 5 rvs complex; r 1335 6 fwd complex; r 1335 6 rvs complex; r 1335 7 fwd complex; r 1335 7 rvs complex; r 1335 8 fwd complex; r 1335 8 rvs complex; r 1335 9 fwd complex; r 1335 9 rvs complex; r 1336 10 fwd complex; r 1336 10 rvs complex; r 1336 11 fwd complex; r 1336 11 rvs complex; r 1336 12 fwd complex; r 1336 12 rvs complex; r 1336 13 fwd complex; r 1336 13 rvs complex; r 1336 14 fwd complex; r 1336 14 rvs complex; r 1336 15 fwd complex; r 1336 15 rvs complex; r 1336 16 fwd complex; r 1336 16 rvs complex; r 1336 17 fwd complex; r 1336 17 rvs complex; r 1336 18 fwd complex; r 1336 18 rvs complex; r 1336 19 fwd complex; r 1336 19 rvs complex; r 1336 1 fwd complex; r 1336 1 rvs complex; r 1336 20 fwd complex; r 1336 20 rvs complex; r 1336 21 fwd complex; r 1336 21 rvs complex; r 1336 22 fwd complex; r 1336 22 rvs complex; r 1336 23 fwd complex; r 1336 23 rvs complex; r 1336 24 fwd complex; r 1336 24 rvs complex; r 1336 25 fwd complex; r 1336 25 rvs complex; r 1336 2 fwd complex; r 1336 2 rvs complex; r 1336 3 fwd complex; r 1336 3 rvs complex; r 1336 4 fwd complex; r 1336 4 rvs complex; r 1336 5 fwd complex; r 1336 5 rvs complex; r 1336 6 fwd complex; r 1336 6 rvs complex; r 1336 7 fwd complex; r 1336 7 rvs complex; r 1336 8 fwd complex; r 1336 8 rvs complex; r 1336 9 fwd complex; r 1336 9 rvs complex; r 1337 10 fwd complex; r 1337 10 rvs complex; r 1337 11 fwd complex; r 1337 11 rvs complex; r 1337 12 fwd complex; r 1337 12 rvs complex; r 1337 13 fwd complex; r 1337 13 rvs complex; r 1337 14 fwd complex; r 1337 14 rvs complex; r 1337 15 fwd complex; r 1337 15 rvs complex.
Boundary reactions, cytoplasm, leaves the system: r 1337 16 fwd complex; r 1337 16 rvs complex; r 1337 17 fwd complex; r 1337 17 rvs complex; r 1337 18 fwd complex; r 1337 18 rvs complex; r 1337 19 fwd complex; r 1337 19 rvs complex; r 1337 1 fwd complex; r 1337 1 rvs complex; r 1337 20 fwd complex; r 1337 20 rvs complex; r 1337 21 fwd complex; r 1337 21 rvs complex; r 1337 22 fwd complex; r 1337 22 rvs complex; r 1337 23 fwd complex; r 1337 23 rvs complex; r 1337 24 fwd complex; r 1337 24 rvs complex; r 1337 25 fwd complex; r 1337 25 rvs complex; r 1337 2 fwd complex; r 1337 2 rvs complex; r 1337 3 fwd complex; r 1337 3 rvs complex; r 1337 4 fwd complex; r 1337 4 rvs complex; r 1337 5 fwd complex; r 1337 5 rvs complex; r 1337 6 fwd complex; r 1337 6 rvs complex; r 1337 7 fwd complex; r 1337 7 rvs complex; r 1337 8 fwd complex; r 1337 8 rvs complex; r 1337 9 fwd complex; r 1337 9 rvs complex; r 1338 10 fwd complex; r 1338 10 rvs complex; r 1338 11 fwd complex; r 1338 11 rvs complex; r 1338 12 fwd complex; r 1338 12 rvs complex; r 1338 13 fwd complex; r 1338 13 rvs complex; r 1338 14 fwd complex; r 1338 14 rvs complex; r 1338 15 fwd complex; r 1338 15 rvs complex; r 1338 16 fwd complex; r 1338 16 rvs complex; r 1338 17 fwd complex; r 1338 17 rvs complex; r 1338 18 fwd complex; r 1338 18 rvs complex; r 1338 19 fwd complex; r 1338 19 rvs complex; r 1338 1 fwd complex; r 1338 1 rvs complex; r 1338 20 fwd complex; r 1338 20 rvs complex; r 1338 21 fwd complex; r 1338 21 rvs complex; r 1338 22 fwd complex; r 1338 22 rvs complex; r 1338 23 fwd complex; r 1338 23 rvs complex; r 1338 24 fwd complex; r 1338 24 rvs complex; r 1338 25 fwd complex; r 1338 25 rvs complex; r 1338 2 fwd complex; r 1338 2 rvs complex; r 1338 3 fwd complex; r 1338 3 rvs complex; r 1338 4 fwd complex; r 1338 4 rvs complex; r 1338 5 fwd complex; r 1338 5 rvs complex; r 1338 6 fwd complex; r 1338 6 rvs complex; r 1338 7 fwd complex; r 1338 7 rvs complex; r 1338 8 fwd complex; r 1338 8 rvs complex; r 1338 9 fwd complex; r 1338 9 rvs complex; r 1339 10 fwd complex; r 1339 10 rvs complex; r 1339 11 fwd complex; r 1339 11 rvs complex; r 1339 12 fwd complex; r 1339 12 rvs complex; r 1339 13 fwd complex; r 1339 13 rvs complex; r 1339 14 fwd complex; r 1339 14 rvs complex; r 1339 15 fwd complex; r 1339 15 rvs complex; r 1339 16 fwd complex; r 1339 16 rvs complex; r 1339 17 fwd complex; r 1339 17 rvs complex; r 1339 18 fwd complex; r 1339 18 rvs complex; r 1339 19 fwd complex; r 1339 19 rvs complex; r 1339 1 fwd complex; r 1339 1 rvs complex; r 1339 20 fwd complex; r 1339 20 rvs complex; r 1339 21 fwd complex; r 1339 21 rvs complex; r 1339 22 fwd complex; r 1339 22 rvs complex; r 1339 23 fwd complex; r 1339 23 rvs complex; r 1339 24 fwd complex; r 1339 24 rvs complex; r 1339 25 fwd complex; r 1339 25 rvs complex; r 1339 2 fwd complex; r 1339 2 rvs complex; r 1339 3 fwd complex; r 1339 3 rvs complex; r 1339 4 fwd complex; r 1339 4 rvs complex; r 1339 5 fwd complex; r 1339 5 rvs complex; r 1339 6 fwd complex; r 1339 6 rvs complex; r 1339 7 fwd complex; r 1339 7 rvs complex; r 1339 8 fwd complex; r 1339 8 rvs complex; r 1339 9 fwd complex; r 1339 9 rvs complex; r 1340 1 complex; r 1340 10 complex; r 1340 11 complex; r 1340 12 complex; r 1340 13 complex; r 1340 14 complex; r 1340 15 complex; r 1340 16 complex; r 1340 2 complex; r 1340 3 complex; r 1340 4 complex; r 1340 5 complex.
Boundary reactions, cytoplasm, leaves the system: r 1340 6 complex; r 1340 7 complex; r 1340 8 complex; r 1340 9 complex; r 1341 1 fwd complex; r 1341 1 rvs complex; r 1341 2 fwd complex; r 1341 2 rvs complex; r 1342 1 complex; r 1342 10 complex; r 1342 11 complex; r 1342 12 complex; r 1342 13 complex; r 1342 14 complex; r 1342 15 complex; r 1342 16 complex; r 1342 17 complex; r 1342 18 complex; r 1342 19 complex; r 1342 2 complex; r 1342 20 complex; r 1342 21 complex; r 1342 22 complex; r 1342 23 complex; r 1342 24 complex; r 1342 25 complex; r 1342 26 complex; r 1342 27 complex; r 1342 28 complex; r 1342 29 complex; r 1342 3 complex; r 1342 4 complex; r 1342 5 complex; r 1342 6 complex; r 1342 7 complex; r 1342 8 complex; r 1342 9 complex; r 1343 10 fwd complex; r 1343 10 rvs complex; r 1343 11 fwd complex; r 1343 11 rvs complex; r 1343 12 fwd complex; r 1343 12 rvs complex; r 1343 13 fwd complex; r 1343 13 rvs complex; r 1343 14 fwd complex; r 1343 14 rvs complex; r 1343 15 fwd complex; r 1343 15 rvs complex; r 1343 16 fwd complex; r 1343 16 rvs complex; r 1343 17 fwd complex; r 1343 17 rvs complex; r 1343 18 fwd complex; r 1343 18 rvs complex; r 1343 19 fwd complex; r 1343 19 rvs complex; r 1343 1 fwd complex; r 1343 1 rvs complex; r 1343 20 fwd complex; r 1343 20 rvs complex; r 1343 21 fwd complex; r 1343 21 rvs complex; r 1343 22 fwd complex; r 1343 22 rvs complex; r 1343 23 fwd complex; r 1343 23 rvs complex; r 1343 24 fwd complex; r 1343 24 rvs complex; r 1343 25 fwd complex; r 1343 25 rvs complex; r 1343 2 fwd complex; r 1343 2 rvs complex; r 1343 3 fwd complex; r 1343 3 rvs complex; r 1343 4 fwd complex; r 1343 4 rvs complex; r 1343 5 fwd complex; r 1343 5 rvs complex; r 1343 6 fwd complex; r 1343 6 rvs complex; r 1343 7 fwd complex; r 1343 7 rvs complex; r 1343 8 fwd complex; r 1343 8 rvs complex; r 1343 9 fwd complex; r 1343 9 rvs complex; r 1344 10 fwd complex; r 1344 10 rvs complex; r 1344 11 fwd complex; r 1344 11 rvs complex; r 1344 12 fwd complex; r 1344 12 rvs complex; r 1344 13 fwd complex; r 1344 13 rvs complex; r 1344 14 fwd complex; r 1344 14 rvs complex; r 1344 15 fwd complex; r 1344 15 rvs complex; r 1344 16 fwd complex; r 1344 16 rvs complex; r 1344 17 fwd complex; r 1344 17 rvs complex; r 1344 18 fwd complex; r 1344 18 rvs complex; r 1344 19 fwd complex; r 1344 19 rvs complex; r 1344 1 fwd complex; r 1344 1 rvs complex; r 1344 20 fwd complex; r 1344 20 rvs complex; r 1344 21 fwd complex; r 1344 21 rvs complex; r 1344 22 fwd complex; r 1344 22 rvs complex; r 1344 23 fwd complex; r 1344 23 rvs complex; r 1344 24 fwd complex; r 1344 24 rvs complex; r 1344 25 fwd complex; r 1344 25 rvs complex; r 1344 2 fwd complex; r 1344 2 rvs complex; r 1344 3 fwd complex; r 1344 3 rvs complex; r 1344 4 fwd complex; r 1344 4 rvs complex; r 1344 5 fwd complex; r 1344 5 rvs complex; r 1344 6 fwd complex; r 1344 6 rvs complex; r 1344 7 fwd complex; r 1344 7 rvs complex; r 1344 8 fwd complex; r 1344 8 rvs complex; r 1344 9 fwd complex; r 1344 9 rvs complex; r 1345 1 complex; r 1345 10 complex; r 1345 11 complex; r 1345 12 complex; r 1345 13 complex; r 1345 14 complex; r 1345 15 complex; r 1345 16 complex; r 1345 17 complex; r 1345 18 complex; r 1345 19 complex; r 1345 2 complex; r 1345 20 complex.
Boundary reactions, cytoplasm, leaves the system: r 1345 21 complex; r 1345 22 complex; r 1345 23 complex; r 1345 3 complex; r 1345 4 complex; r 1345 5 complex; r 1345 6 complex; r 1345 7 complex; r 1345 8 complex; r 1345 9 complex; r 1346 1 fwd complex; r 1346 1 rvs complex; r 1346 2 fwd complex; r 1346 2 rvs complex; r 1346 3 fwd complex; r 1346 3 rvs complex; r 1346 4 fwd complex; r 1346 4 rvs complex; r 1346 5 fwd complex; r 1346 5 rvs complex; r 1346 6 fwd complex; r 1346 6 rvs complex; r 1346 7 fwd complex; r 1346 7 rvs complex; r 1347 1 fwd complex; r 1347 1 rvs complex; r 1347 2 fwd complex; r 1347 2 rvs complex; r 1348 1 complex; r 1348 2 complex; r 1349 complex; r 1350 10 fwd complex; r 1350 10 rvs complex; r 1350 11 fwd complex; r 1350 11 rvs complex; r 1350 12 fwd complex; r 1350 12 rvs complex; r 1350 13 fwd complex; r 1350 13 rvs complex; r 1350 14 fwd complex; r 1350 14 rvs complex; r 1350 15 fwd complex; r 1350 15 rvs complex; r 1350 16 fwd complex; r 1350 16 rvs complex; r 1350 17 fwd complex; r 1350 17 rvs complex; r 1350 18 fwd complex; r 1350 18 rvs complex; r 1350 19 fwd complex; r 1350 19 rvs complex; r 1350 1 fwd complex; r 1350 1 rvs complex; r 1350 20 fwd complex; r 1350 20 rvs complex; r 1350 21 fwd complex; r 1350 21 rvs complex; r 1350 22 fwd complex; r 1350 22 rvs complex; r 1350 23 fwd complex; r 1350 23 rvs complex; r 1350 24 fwd complex; r 1350 24 rvs complex; r 1350 25 fwd complex; r 1350 25 rvs complex; r 1350 2 fwd complex; r 1350 2 rvs complex; r 1350 3 fwd complex; r 1350 3 rvs complex; r 1350 4 fwd complex; r 1350 4 rvs complex; r 1350 5 fwd complex; r 1350 5 rvs complex; r 1350 6 fwd complex; r 1350 6 rvs complex; r 1350 7 fwd complex; r 1350 7 rvs complex; r 1350 8 fwd complex; r 1350 8 rvs complex; r 1350 9 fwd complex; r 1350 9 rvs complex; r 1351 1 complex; r 1351 2 complex; r 1351 3 complex; r 1351 4 complex; r 1351 5 complex; r 1351 6 complex; r 1352 1 fwd complex; r 1352 1 rvs complex; r 1352 2 fwd complex; r 1352 2 rvs complex; r 1353 1 complex; r 1353 2 complex; r 1353 3 complex; r 1353 4 complex; r 1354 1 complex; r 1354 10 complex; r 1354 11 complex; r 1354 12 complex; r 1354 13 complex; r 1354 14 complex; r 1354 15 complex; r 1354 16 complex; r 1354 17 complex; r 1354 18 complex; r 1354 19 complex; r 1354 2 complex; r 1354 20 complex; r 1354 21 complex; r 1354 22 complex; r 1354 23 complex; r 1354 24 complex; r 1354 25 complex; r 1354 26 complex; r 1354 27 complex; r 1354 28 complex; r 1354 29 complex; r 1354 3 complex; r 1354 30 complex; r 1354 31 complex; r 1354 4 complex; r 1354 5 complex; r 1354 6 complex; r 1354 7 complex; r 1354 8 complex; r 1354 9 complex; r 1355 10 fwd complex; r 1355 10 rvs complex; r 1355 11 fwd complex; r 1355 11 rvs complex; r 1355 12 fwd complex; r 1355 12 rvs complex; r 1355 13 fwd complex; r 1355 13 rvs complex; r 1355 14 fwd complex; r 1355 14 rvs complex; r 1355 15 fwd complex; r 1355 15 rvs complex; r 1355 16 fwd complex; r 1355 16 rvs complex; r 1355 17 fwd complex; r 1355 17 rvs complex; r 1355 18 fwd complex; r 1355 18 rvs complex; r 1355 19 fwd complex; r 1355 19 rvs complex; r 1355 1 fwd complex; r 1355 1 rvs complex; r 1355 20 fwd complex; r 1355 20 rvs complex.
Boundary reactions, cytoplasm, leaves the system: r 1355 21 fwd complex; r 1355 21 rvs complex; r 1355 22 fwd complex; r 1355 22 rvs complex; r 1355 23 fwd complex; r 1355 23 rvs complex; r 1355 24 fwd complex; r 1355 24 rvs complex; r 1355 25 fwd complex; r 1355 25 rvs complex; r 1355 2 fwd complex; r 1355 2 rvs complex; r 1355 3 fwd complex; r 1355 3 rvs complex; r 1355 4 fwd complex; r 1355 4 rvs complex; r 1355 5 fwd complex; r 1355 5 rvs complex; r 1355 6 fwd complex; r 1355 6 rvs complex; r 1355 7 fwd complex; r 1355 7 rvs complex; r 1355 8 fwd complex; r 1355 8 rvs complex; r 1355 9 fwd complex; r 1355 9 rvs complex; r 1356 1 complex; r 1356 10 complex; r 1356 11 complex; r 1356 12 complex; r 1356 13 complex; r 1356 14 complex; r 1356 15 complex; r 1356 16 complex; r 1356 17 complex; r 1356 18 complex; r 1356 19 complex; r 1356 2 complex; r 1356 20 complex; r 1356 21 complex; r 1356 22 complex; r 1356 23 complex; r 1356 24 complex; r 1356 25 complex; r 1356 26 complex; r 1356 27 complex; r 1356 28 complex; r 1356 3 complex; r 1356 4 complex; r 1356 5 complex; r 1356 6 complex; r 1356 7 complex; r 1356 8 complex; r 1356 9 complex; r 1357 1 complex; r 1357 10 complex; r 1357 11 complex; r 1357 12 complex; r 1357 13 complex; r 1357 14 complex; r 1357 15 complex; r 1357 16 complex; r 1357 17 complex; r 1357 18 complex; r 1357 19 complex; r 1357 2 complex; r 1357 20 complex; r 1357 21 complex; r 1357 22 complex; r 1357 23 complex; r 1357 24 complex; r 1357 25 complex; r 1357 26 complex; r 1357 27 complex; r 1357 28 complex; r 1357 29 complex; r 1357 3 complex; r 1357 30 complex; r 1357 31 complex; r 1357 32 complex; r 1357 4 complex; r 1357 5 complex; r 1357 6 complex; r 1357 7 complex; r 1357 8 complex; r 1357 9 complex; r 1358 1 complex; r 1358 2 complex; r 1358 3 complex; r 1359 1 complex; r 1359 10 complex; r 1359 11 complex; r 1359 12 complex; r 1359 13 complex; r 1359 14 complex; r 1359 15 complex; r 1359 2 complex; r 1359 3 complex; r 1359 4 complex; r 1359 5 complex; r 1359 6 complex; r 1359 7 complex; r 1359 8 complex; r 1359 9 complex; r 1360 10 fwd complex; r 1360 10 rvs complex; r 1360 11 fwd complex; r 1360 11 rvs complex; r 1360 12 fwd complex; r 1360 12 rvs complex; r 1360 13 fwd complex; r 1360 13 rvs complex; r 1360 1 fwd complex; r 1360 1 rvs complex; r 1360 2 fwd complex; r 1360 2 rvs complex; r 1360 3 fwd complex; r 1360 3 rvs complex; r 1360 4 fwd complex; r 1360 4 rvs complex; r 1360 5 fwd complex; r 1360 5 rvs complex; r 1360 6 fwd complex; r 1360 6 rvs complex; r 1360 7 fwd complex; r 1360 7 rvs complex; r 1360 8 fwd complex; r 1360 8 rvs complex; r 1360 9 fwd complex; r 1360 9 rvs complex; r 1361 1 complex; r 1361 10 complex; r 1361 11 complex; r 1361 12 complex; r 1361 13 complex; r 1361 14 complex; r 1361 15 complex; r 1361 16 complex; r 1361 17 complex; r 1361 18 complex; r 1361 19 complex; r 1361 2 complex; r 1361 20 complex; r 1361 21 complex; r 1361 22 complex; r 1361 23 complex; r 1361 24 complex; r 1361 25 complex; r 1361 26 complex; r 1361 27 complex.
Boundary reactions, cytoplasm, leaves the system: r 1361 28 complex; r 1361 29 complex; r 1361 3 complex; r 1361 30 complex; r 1361 31 complex; r 1361 4 complex; r 1361 5 complex; r 1361 6 complex; r 1361 7 complex; r 1361 8 complex; r 1361 9 complex; r 1362 1 complex; r 1362 10 complex; r 1362 11 complex; r 1362 12 complex; r 1362 13 complex; r 1362 14 complex; r 1362 15 complex; r 1362 16 complex; r 1362 17 complex; r 1362 18 complex; r 1362 2 complex; r 1362 3 complex; r 1362 4 complex; r 1362 5 complex; r 1362 6 complex; r 1362 7 complex; r 1362 8 complex; r 1362 9 complex; r 1363 1 complex; r 1363 10 complex; r 1363 11 complex; r 1363 12 complex; r 1363 13 complex; r 1363 14 complex; r 1363 15 complex; r 1363 16 complex; r 1363 17 complex; r 1363 18 complex; r 1363 19 complex; r 1363 2 complex; r 1363 20 complex; r 1363 21 complex; r 1363 22 complex; r 1363 23 complex; r 1363 24 complex; r 1363 25 complex; r 1363 26 complex; r 1363 27 complex; r 1363 28 complex; r 1363 29 complex; r 1363 3 complex; r 1363 30 complex; r 1363 31 complex; r 1363 32 complex; r 1363 4 complex; r 1363 5 complex; r 1363 6 complex; r 1363 7 complex; r 1363 8 complex; r 1363 9 complex; r 1364 1 complex; r 1364 10 complex; r 1364 11 complex; r 1364 12 complex; r 1364 13 complex; r 1364 14 complex; r 1364 15 complex; r 1364 16 complex; r 1364 17 complex; r 1364 18 complex; r 1364 19 complex; r 1364 2 complex; r 1364 20 complex; r 1364 21 complex; r 1364 22 complex; r 1364 23 complex; r 1364 24 complex; r 1364 25 complex; r 1364 26 complex; r 1364 27 complex; r 1364 28 complex; r 1364 29 complex; r 1364 3 complex; r 1364 30 complex; r 1364 4 complex; r 1364 5 complex; r 1364 6 complex; r 1364 7 complex; r 1364 8 complex; r 1364 9 complex; r 1365 1 complex; r 1365 10 complex; r 1365 11 complex; r 1365 12 complex; r 1365 13 complex; r 1365 14 complex; r 1365 15 complex; r 1365 16 complex; r 1365 17 complex; r 1365 18 complex; r 1365 19 complex; r 1365 2 complex; r 1365 20 complex; r 1365 21 complex; r 1365 22 complex; r 1365 23 complex; r 1365 24 complex; r 1365 25 complex; r 1365 26 complex; r 1365 27 complex; r 1365 28 complex; r 1365 29 complex; r 1365 3 complex; r 1365 30 complex; r 1365 31 complex; r 1365 32 complex; r 1365 33 complex; r 1365 4 complex; r 1365 5 complex; r 1365 6 complex; r 1365 7 complex; r 1365 8 complex; r 1365 9 complex; r 1366 1 complex; r 1366 2 complex; r 1367 1 complex; r 1367 10 complex; r 1367 11 complex; r 1367 12 complex; r 1367 13 complex; r 1367 14 complex; r 1367 15 complex; r 1367 16 complex; r 1367 17 complex; r 1367 18 complex; r 1367 19 complex; r 1367 2 complex; r 1367 20 complex; r 1367 21 complex; r 1367 22 complex; r 1367 23 complex; r 1367 24 complex; r 1367 25 complex; r 1367 26 complex; r 1367 27 complex; r 1367 28 complex; r 1367 29 complex; r 1367 3 complex; r 1367 30 complex.
Boundary reactions, cytoplasm, leaves the system: r 1367 31 complex; r 1367 32 complex; r 1367 4 complex; r 1367 5 complex; r 1367 6 complex; r 1367 7 complex; r 1367 8 complex; r 1367 9 complex; r 1368 1 complex; r 1368 10 complex; r 1368 11 complex; r 1368 12 complex; r 1368 13 complex; r 1368 14 complex; r 1368 15 complex; r 1368 16 complex; r 1368 17 complex; r 1368 18 complex; r 1368 19 complex; r 1368 2 complex; r 1368 20 complex; r 1368 21 complex; r 1368 22 complex; r 1368 23 complex; r 1368 24 complex; r 1368 25 complex; r 1368 26 complex; r 1368 27 complex; r 1368 28 complex; r 1368 29 complex; r 1368 3 complex; r 1368 30 complex; r 1368 4 complex; r 1368 5 complex; r 1368 6 complex; r 1368 7 complex; r 1368 8 complex; r 1368 9 complex; r 1369 1 complex; r 1369 10 complex; r 1369 11 complex; r 1369 12 complex; r 1369 13 complex; r 1369 14 complex; r 1369 15 complex; r 1369 16 complex; r 1369 17 complex; r 1369 18 complex; r 1369 19 complex; r 1369 2 complex; r 1369 20 complex; r 1369 21 complex; r 1369 22 complex; r 1369 23 complex; r 1369 24 complex; r 1369 25 complex; r 1369 26 complex; r 1369 27 complex; r 1369 28 complex; r 1369 29 complex; r 1369 3 complex; r 1369 30 complex; r 1369 31 complex; r 1369 4 complex; r 1369 5 complex; r 1369 6 complex; r 1369 7 complex; r 1369 8 complex; r 1369 9 complex; r 1370 1 complex; r 1370 10 complex; r 1370 11 complex; r 1370 12 complex; r 1370 13 complex; r 1370 14 complex; r 1370 15 complex; r 1370 16 complex; r 1370 2 complex; r 1370 3 complex; r 1370 4 complex; r 1370 5 complex; r 1370 6 complex; r 1370 7 complex; r 1370 8 complex; r 1370 9 complex; r 1371 1 complex; r 1371 10 complex; r 1371 11 complex; r 1371 12 complex; r 1371 13 complex; r 1371 14 complex; r 1371 15 complex; r 1371 16 complex; r 1371 17 complex; r 1371 18 complex; r 1371 19 complex; r 1371 2 complex; r 1371 20 complex; r 1371 21 complex; r 1371 22 complex; r 1371 23 complex; r 1371 24 complex; r 1371 25 complex; r 1371 26 complex; r 1371 27 complex; r 1371 28 complex; r 1371 29 complex; r 1371 3 complex; r 1371 30 complex; r 1371 31 complex; r 1371 4 complex; r 1371 5 complex; r 1371 6 complex; r 1371 7 complex; r 1371 8 complex; r 1371 9 complex; r 1372 1 fwd complex; r 1372 1 rvs complex; r 1372 2 fwd complex; r 1372 2 rvs complex; r 1373 1 complex; r 1373 10 complex; r 1373 11 complex; r 1373 12 complex; r 1373 13 complex; r 1373 14 complex; r 1373 15 complex; r 1373 16 complex; r 1373 17 complex; r 1373 18 complex; r 1373 19 complex; r 1373 2 complex; r 1373 20 complex; r 1373 21 complex; r 1373 22 complex; r 1373 23 complex; r 1373 24 complex; r 1373 25 complex; r 1373 26 complex; r 1373 27 complex; r 1373 28 complex; r 1373 29 complex; r 1373 3 complex; r 1373 30 complex; r 1373 31 complex; r 1373 4 complex; r 1373 5 complex; r 1373 6 complex; r 1373 7 complex; r 1373 8 complex.
Boundary reactions, cytoplasm, leaves the system: r 1373 9 complex; r 1374 1 complex; r 1374 10 complex; r 1374 11 complex; r 1374 12 complex; r 1374 13 complex; r 1374 14 complex; r 1374 15 complex; r 1374 16 complex; r 1374 17 complex; r 1374 18 complex; r 1374 19 complex; r 1374 2 complex; r 1374 20 complex; r 1374 21 complex; r 1374 22 complex; r 1374 23 complex; r 1374 24 complex; r 1374 25 complex; r 1374 26 complex; r 1374 27 complex; r 1374 28 complex; r 1374 29 complex; r 1374 3 complex; r 1374 4 complex; r 1374 5 complex; r 1374 6 complex; r 1374 7 complex; r 1374 8 complex; r 1374 9 complex; r 1375 1 complex; r 1375 10 complex; r 1375 11 complex; r 1375 12 complex; r 1375 13 complex; r 1375 14 complex; r 1375 15 complex; r 1375 16 complex; r 1375 17 complex; r 1375 18 complex; r 1375 19 complex; r 1375 2 complex; r 1375 20 complex; r 1375 21 complex; r 1375 22 complex; r 1375 23 complex; r 1375 24 complex; r 1375 25 complex; r 1375 26 complex; r 1375 27 complex; r 1375 28 complex; r 1375 29 complex; r 1375 3 complex; r 1375 30 complex; r 1375 31 complex; r 1375 4 complex; r 1375 5 complex; r 1375 6 complex; r 1375 7 complex; r 1375 8 complex; r 1375 9 complex; r 1376 1 complex; r 1376 10 complex; r 1376 11 complex; r 1376 12 complex; r 1376 13 complex; r 1376 14 complex; r 1376 15 complex; r 1376 16 complex; r 1376 17 complex; r 1376 18 complex; r 1376 19 complex; r 1376 2 complex; r 1376 20 complex; r 1376 21 complex; r 1376 22 complex; r 1376 23 complex; r 1376 24 complex; r 1376 25 complex; r 1376 26 complex; r 1376 27 complex; r 1376 28 complex; r 1376 29 complex; r 1376 3 complex; r 1376 30 complex; r 1376 4 complex; r 1376 5 complex; r 1376 6 complex; r 1376 7 complex; r 1376 8 complex; r 1376 9 complex; r 1377 1 complex; r 1377 10 complex; r 1377 11 complex; r 1377 12 complex; r 1377 13 complex; r 1377 14 complex; r 1377 15 complex; r 1377 16 complex; r 1377 17 complex; r 1377 18 complex; r 1377 19 complex; r 1377 2 complex; r 1377 20 complex; r 1377 21 complex; r 1377 22 complex; r 1377 23 complex; r 1377 24 complex; r 1377 25 complex; r 1377 26 complex; r 1377 27 complex; r 1377 28 complex; r 1377 29 complex; r 1377 3 complex; r 1377 30 complex; r 1377 31 complex; r 1377 32 complex; r 1377 4 complex; r 1377 5 complex; r 1377 6 complex; r 1377 7 complex; r 1377 8 complex; r 1377 9 complex; r 1378 1 complex; r 1378 10 complex; r 1378 11 complex; r 1378 12 complex; r 1378 13 complex; r 1378 14 complex; r 1378 15 complex; r 1378 16 complex; r 1378 17 complex; r 1378 18 complex; r 1378 19 complex; r 1378 2 complex; r 1378 20 complex; r 1378 21 complex; r 1378 22 complex; r 1378 23 complex; r 1378 24 complex; r 1378 25 complex; r 1378 26 complex; r 1378 27 complex; r 1378 28 complex; r 1378 29 complex; r 1378 3 complex; r 1378 30 complex; r 1378 31 complex; r 1378 32 complex; r 1378 4 complex.